Path2Models BMID000000141805: Taurine and hypotaurine metabolism
Organism: Streptococcus agalactiae serotype V (strain ATCC BAA-611 / 2603 V/R)
4 reactions and 7 genes.
The model assigns no subsystems; reactions are grouped by the KEGG pathway of their KEGG reaction, so a group may be only a fragment of its pathway. Arrows are two-way because the pipeline did not curate directions.

1. acetyl-CoA:phosphate acetyltransferase (MNXR4502_i), EC 2.3.1.8
   CoA + acetyl phosphate(2-) <=> acetyl-CoA(4-) + phosphate  (intracellular)
   Genes: SAG1092 or MetaCyc_GHVY_1183_MONOMER
   KEGG R00230

2. ATP:acetate phosphotransferase (MNXR390_i), EC 2.7.2.1, 2.7.2.15
   acetyl phosphate(2-) + ADP <=> acetate + ATP  (intracellular)
   Genes: SAG0168 or MetaCyc_GHVY_227_MONOMER
   KEGG R00315

3. L-glutamate:NAD+ oxidoreductase (deaminating) (MNXR32818_i), EC 1.4.1.2, 1.4.1.3, 1.4.1.4
   H2O + NAD(+) + L-glutamate <=> H(+) + NADH(2-) + NH4(+) + 2-oxoglutarate  (intracellular)
   Genes: SAG1335 or MetaCyc_GHVY_1429_MONOMER
   KEGG R00243

4. L-Alanine:NAD+ oxidoreductase (deaminating) (MNXR621_i), EC 1.4.1.1
   H2O + L-alanine zwitterion + NAD(+) <=> H(+) + NADH(2-) + NH4(+) + pyruvate  (intracellular)
   Genes: SAG1676
   KEGG R00396